A KEGG organism pathway
Organism: Citrobacter enshiensis (Prokaryotes > Bacteria > Enterobacteria > Citrobacter)
Genes are placed on KEGG's reference pathway by orthology. The organism may not use every step.

Reaction sequence 1
(1) Pyruvate => (S)-2-Acetolactate. (S)-2-Acetolactate + CO2 <=> 2 Pyruvate (R00226, EC 2.2.1.6). Catalysed by acetolactate synthase I/II/III large subunit: ilvB (P2W74_00125), ilvI (P2W74_19150), ilvG (P2W74_23115); acetolactate synthase I/III small subunit: ilvN (P2W74_00130), ilvN (P2W74_19145); acetolactate synthase II small subunit: ilvM (P2W74_23110).
(2) (S)-2-Acetolactate <=> 3-Hydroxy-3-methyl-2-oxobutanoic acid (R05071, EC 1.1.1.86). Catalysed by ketol-acid reductoisomerase: ilvC (P2W74_23085).
(3) 3-Hydroxy-3-methyl-2-oxobutanoic acid => (R)-2,3-Dihydroxy-3-methylbutanoate. (R)-2,3-Dihydroxy-3-methylbutanoate + NADP+ <=> 3-Hydroxy-3-methyl-2-oxobutanoic acid + NADPH + H+ (R04440, EC 1.1.1.86). Catalysed by ketol-acid reductoisomerase: ilvC.
Alternative to steps 2-3: (S)-2-Acetolactate => (R)-2,3-Dihydroxy-3-methylbutanoate. (R)-2,3-Dihydroxy-3-methylbutanoate + NADP+ <=> (S)-2-Acetolactate + NADPH + H+ (R04439, EC 1.1.1.86). Catalysed by ketol-acid reductoisomerase: ilvC.
(4) (R)-2,3-Dihydroxy-3-methylbutanoate => 3-Methyl-2-oxobutanoic acid. (R)-2,3-Dihydroxy-3-methylbutanoate <=> 3-Methyl-2-oxobutanoic acid + H2O (R04441, EC 4.2.1.9). Catalysed by dihydroxy-acid dehydratase: P2W74_01360, ilvD (P2W74_23100).
(5) 3-Methyl-2-oxobutanoic acid <=> L-Valine. L-Valine + 2-Oxoglutarate <=> 3-Methyl-2-oxobutanoic acid + L-Glutamate (R01214, EC 2.6.1.42). Catalysed by branched-chain amino acid aminotransferase: P2W74_23105.
(6) New starting compound: 2-Oxobutanoate => (S)-2-Aceto-2-hydroxybutanoate. Pyruvate + 2-Oxobutanoate <=> (S)-2-Aceto-2-hydroxybutanoate + CO2 (R08648, EC 2.2.1.6). Catalysed by acetolactate synthase I/II/III large subunit: ilvB, ilvI, ilvG; acetolactate synthase I/III small subunit: ilvN; acetolactate synthase II small subunit: ilvM.
(7) (S)-2-Aceto-2-hydroxybutanoate <=> (R)-3-Hydroxy-3-methyl-2-oxopentanoate (R05069, EC 1.1.1.86). Catalysed by ketol-acid reductoisomerase: ilvC.
(8) (R)-3-Hydroxy-3-methyl-2-oxopentanoate => (R)-2,3-Dihydroxy-3-methylpentanoate. (R)-2,3-Dihydroxy-3-methylpentanoate + NADP+ <=> (R)-3-Hydroxy-3-methyl-2-oxopentanoate + NADPH + H+ (R05068, EC 1.1.1.86). Catalysed by ketol-acid reductoisomerase: ilvC.
(9) (R)-2,3-Dihydroxy-3-methylpentanoate => (S)-3-Methyl-2-oxopentanoic acid. (R)-2,3-Dihydroxy-3-methylpentanoate <=> (S)-3-Methyl-2-oxopentanoic acid + H2O (R05070, EC 4.2.1.9). Catalysed by dihydroxy-acid dehydratase: P2W74_01360, ilvD.
(10) (S)-3-Methyl-2-oxopentanoic acid <=> L-Isoleucine. L-Isoleucine + 2-Oxoglutarate <=> (S)-3-Methyl-2-oxopentanoic acid + L-Glutamate (R02199, EC 2.6.1.42). Catalysed by branched-chain amino acid aminotransferase: P2W74_23105.

Reaction sequence 2
(1) L-Glutamate => N-Acetyl-L-glutamate. Acetyl-CoA + L-Glutamate <=> CoA + N-Acetyl-L-glutamate (R00259, EC 2.3.1.1). Catalysed by amino-acid N-acetyltransferase: argA (P2W74_04435).
(2) N-Acetyl-L-glutamate => N-Acetyl-L-glutamate 5-phosphate. ATP + N-Acetyl-L-glutamate <=> ADP + N-Acetyl-L-glutamate 5-phosphate (R02649, EC 2.7.2.8). Catalysed by acetylglutamate kinase: argB (P2W74_21970).
(3) N-Acetyl-L-glutamate 5-phosphate => N-Acetyl-L-glutamate 5-semialdehyde. N-Acetyl-L-glutamate 5-semialdehyde + Orthophosphate + NADP+ <=> N-Acetyl-L-glutamate 5-phosphate + NADPH + H+ (R03443, EC 1.2.1.38). Catalysed by N-acetyl-gamma-glutamyl-phosphate reductase: argC (P2W74_21975).
(4) N-Acetyl-L-glutamate 5-semialdehyde => N-Acetylornithine. N-Acetylornithine + 2-Oxoglutarate <=> N-Acetyl-L-glutamate 5-semialdehyde + L-Glutamate (R02283, EC 2.6.1.11). Catalysed by acetylornithine/N-succinyldiaminopimelate aminotransferase: P2W74_01645.
(5) N-Acetylornithine => L-Ornithine. N-Acetylornithine + H2O <=> Acetate + L-Ornithine (R00669, EC 3.5.1.16). Catalysed by acetylornithine deacetylase: argE (P2W74_21980).

Reaction sequence 3
(1) 3-Methyl-2-oxobutanoic acid + Acetyl-CoA => alpha-Isopropylmalate. alpha-Isopropylmalate + CoA <=> Acetyl-CoA + 3-Methyl-2-oxobutanoic acid + H2O (R01213, EC 2.3.3.13). Catalysed by 2-isopropylmalate synthase: leuA (P2W74_19160).
(2) alpha-Isopropylmalate => (2R,3S)-3-Isopropylmalate. alpha-Isopropylmalate <=> 2-Isopropylmaleate + H2O (R03968, EC 4.2.1.33). Catalysed by 3-isopropylmalate/(R)-2-methylmalate dehydratase large subunit: leuC (P2W74_19170); 3-isopropylmalate/(R)-2-methylmalate dehydratase small subunit: leuD (P2W74_19175). Then: (2R,3S)-3-Isopropylmalate <=> 2-Isopropylmaleate + H2O (R04001, EC 4.2.1.33). Catalysed by 3-isopropylmalate/(R)-2-methylmalate dehydratase large subunit: leuC; 3-isopropylmalate/(R)-2-methylmalate dehydratase small subunit: leuD.
(3) (2R,3S)-3-Isopropylmalate => 4-Methyl-2-oxopentanoate. (2R,3S)-3-Isopropylmalate + NAD+ <=> (2S)-2-Isopropyl-3-oxosuccinate + NADH + H+ (R04426, EC 1.1.1.85). Catalysed by 3-isopropylmalate dehydrogenase: leuB (P2W74_19165). Then: 4-Methyl-2-oxopentanoate + CO2 <=> (2S)-2-Isopropyl-3-oxosuccinate (R01652). Non-enzymatic.

Reaction sequence 4
(1) Pyruvate + Thiamin diphosphate => 2-(alpha-Hydroxyethyl)thiamine diphosphate. Pyruvate + Thiamin diphosphate <=> 2-(alpha-Hydroxyethyl)thiamine diphosphate + CO2 (R00014, EC 1.2.4.1, 2.2.1.6). Catalysed by pyruvate dehydrogenase E1 component: aceE (P2W74_18970); acetolactate synthase I/II/III large subunit: ilvB, ilvI, ilvG; acetolactate synthase I/III small subunit: ilvN; acetolactate synthase II small subunit: ilvM.
(2) 2-(alpha-Hydroxyethyl)thiamine diphosphate + Enzyme N6-(lipoyl)lysine <=> [Dihydrolipoyllysine-residue acetyltransferase] S-acetyldihydrolipoyllysine + Thiamin diphosphate (R03270, EC 1.2.4.1). Catalysed by pyruvate dehydrogenase E1 component: aceE.
(3) [Dihydrolipoyllysine-residue acetyltransferase] S-acetyldihydrolipoyllysine => Acetyl-CoA + Enzyme N6-(dihydrolipoyl)lysine. Acetyl-CoA + Enzyme N6-(dihydrolipoyl)lysine <=> CoA + [Dihydrolipoyllysine-residue acetyltransferase] S-acetyldihydrolipoyllysine (R02569, EC 2.3.1.12). Catalysed by pyruvate dehydrogenase E2 component (dihydrolipoyllysine-residue acetyltransferase): aceF (P2W74_18965).
Alternative to steps 1-3: Pyruvate => Acetyl-CoA. Pyruvate + CoA + NAD+ <=> Acetyl-CoA + CO2 + NADH + H+ (R00209, EC 1.2.1.104). Catalysed by pyruvate dehydrogenase E1 component: aceE; dihydrolipoyl dehydrogenase: lpdA (P2W74_18960), lpdA (P2W74_21460); pyruvate dehydrogenase E2 component (dihydrolipoyllysine-residue acetyltransferase): aceF. Alternatively: 2 Reduced ferredoxin + Acetyl-CoA + CO2 + 2 H+ <=> 2 Oxidized ferredoxin + Pyruvate + CoA (R01196, EC 1.2.7.1). Catalysed by pyruvate-ferredoxin/flavodoxin oxidoreductase: nifJ (P2W74_11500). Alternatively: Pyruvate + CoA + Oxidized flavodoxin <=> Acetyl-CoA + CO2 + Reduced flavodoxin (R10866, EC 1.2.8.1). Catalysed by pyruvate-ferredoxin/flavodoxin oxidoreductase: nifJ.
(4) Enzyme N6-(dihydrolipoyl)lysine => Enzyme N6-(lipoyl)lysine. Enzyme N6-(dihydrolipoyl)lysine + NAD+ <=> Enzyme N6-(lipoyl)lysine + NADH + H+ (R07618, EC 1.8.1.4). Catalysed by dihydrolipoyl dehydrogenase: lpdA.

Reaction sequence 5 (genes listed for only part of it)
(1) Oxaloacetate + Acetyl-CoA => Citrate. Citrate + CoA <=> Acetyl-CoA + H2O + Oxaloacetate (R00351, EC 2.3.3.1, 2.3.3.5). Catalysed by citrate synthase: P2W74_16010; 2-methylcitrate synthase: prpC (P2W74_17865).
(2) Citrate => Isocitrate. Citrate <=> cis-Aconitate + H2O (R01325, EC 4.2.1.3). Catalysed by aconitate hydratase: acnA (P2W74_11135); aconitate hydratase 2 / 2-methylisocitrate dehydratase: acnB (P2W74_18940). Then: Isocitrate <=> cis-Aconitate + H2O (R01900, EC 4.2.1.3). Catalysed by aconitate hydratase: acnA; aconitate hydratase 2 / 2-methylisocitrate dehydratase: acnB. Alternatively: Citrate <=> Isocitrate (R01324, EC 4.2.1.3). Catalysed by aconitate hydratase: acnA; aconitate hydratase 2 / 2-methylisocitrate dehydratase: acnB.
(3) Isocitrate => 2-Oxoglutarate. Reaction R01899 then R00268 or R00267 or R00709. No gene is listed for this step.

Reaction sequence 6 (genes listed for only part of it)
(1) Pyruvate => (R)-2-Methylmalate. Reaction R07399. No gene is listed for this step.
(2) (R)-2-Methylmalate => 2-Methylmaleate. (R)-2-Methylmalate <=> 2-Methylmaleate + H2O (R03896, EC 4.2.1.35). Catalysed by 3-isopropylmalate/(R)-2-methylmalate dehydratase large subunit: leuC; 3-isopropylmalate/(R)-2-methylmalate dehydratase small subunit: leuD.
(3) 2-Methylmaleate => D-erythro-3-Methylmalate. 2-Methylmaleate + H2O <=> D-erythro-3-Methylmalate (R03898, EC 4.2.1.35). Catalysed by 3-isopropylmalate/(R)-2-methylmalate dehydratase large subunit: leuC; 3-isopropylmalate/(R)-2-methylmalate dehydratase small subunit: leuD.
(4) D-erythro-3-Methylmalate => 2-Oxobutanoate. 2-Oxobutanoate + CO2 + NADH + H+ <=> D-erythro-3-Methylmalate + NAD+ (R00994, EC 1.1.1.85). Catalysed by 3-isopropylmalate dehydrogenase: leuB.

Further reactions
L-Aspartate => 4-Phospho-L-aspartate. ATP + L-Aspartate <=> ADP + 4-Phospho-L-aspartate (R00480, EC 2.7.2.4). Catalysed by aspartate kinase: lysC (P2W74_21625).
4-Phospho-L-aspartate => L-Aspartate 4-semialdehyde. L-Aspartate 4-semialdehyde + Orthophosphate + NADP+ <=> 4-Phospho-L-aspartate + NADPH + H+ (R02291, EC 1.2.1.11). Catalysed by aspartate-semialdehyde dehydrogenase: asd (P2W74_01310).
2-Oxoglutarate <=> L-Glutamate. L-Alanine + 2-Oxoglutarate <=> Pyruvate + L-Glutamate (R00258, EC 2.6.1.2). Catalysed by alanine-synthesizing transaminase: alaA (P2W74_07365).
Links 2-Oxoglutarate + L-Phenylalanine and L-Glutamate + Phenylpyruvate. L-Phenylalanine + 2-Oxoglutarate <=> Phenylpyruvate + L-Glutamate (R00694, EC 2.6.1.1). Catalysed by aspartate aminotransferase: aspC (P2W74_14825).
Links 2-Oxoglutarate + L-Tyrosine and L-Glutamate + 3-(4-Hydroxyphenyl)pyruvate. L-Tyrosine + 2-Oxoglutarate <=> 3-(4-Hydroxyphenyl)pyruvate + L-Glutamate (R00734, EC 2.6.1.1). Catalysed by aspartate aminotransferase: aspC.
2-Oxoglutarate => Succinyl-CoA. 2-Oxoglutarate + CoA + NAD+ <=> Succinyl-CoA + CO2 + NADH + H+ (R08549, EC 1.2.1.105). Catalysed by 2-oxoglutarate dehydrogenase E1 component: sucA (P2W74_15985), P2W74_21470; dihydrolipoyl dehydrogenase: lpdA; 2-oxoglutarate dehydrogenase E2 component (dihydrolipoamide succinyltransferase): odhB (P2W74_15980), odhB (P2W74_21465).
2-Oxoadipate => Glutaryl-CoA. 2-Oxoadipate + CoA + NAD+ <=> Glutaryl-CoA + CO2 + NADH + H+ (R01933, EC 1.2.1.-). Catalysed by dihydrolipoyl dehydrogenase: lpdA; 2-oxoglutarate dehydrogenase E2 component (dihydrolipoamide succinyltransferase): odhB.
3-Methyl-2-oxobutanoic acid => 2-Methylpropanoyl-CoA. 3-Methyl-2-oxobutanoic acid + CoA + NAD+ <=> 2-Methylpropanoyl-CoA + CO2 + NADH + H+ (R01210, EC 1.2.1.25). Catalysed by dihydrolipoyl dehydrogenase: lpdA.
2-Oxobutanoate <=> (S)-2-Aminobutanoate. (S)-2-Aminobutanoate + 2-Oxoglutarate <=> 2-Oxobutanoate + L-Glutamate (R10991, EC 2.6.1.42). Catalysed by branched-chain amino acid aminotransferase: P2W74_23105.
(S)-3-Methyl-2-oxopentanoic acid => (S)-2-Methylbutanoyl-CoA. (S)-3-Methyl-2-oxopentanoic acid + CoA + NAD+ <=> (S)-2-Methylbutanoyl-CoA + CO2 + NADH + H+ (R03171, EC 1.2.1.25). Catalysed by dihydrolipoyl dehydrogenase: lpdA.
Oxaloacetate <=> L-Aspartate. L-Aspartate + 2-Oxoglutarate <=> Oxaloacetate + L-Glutamate (R00355, EC 2.6.1.1). Catalysed by aspartate aminotransferase: aspC.
alpha-Isopropylmalate => (2R,3S)-3-Isopropylmalate. (2R,3S)-3-Isopropylmalate <=> alpha-Isopropylmalate (R10170, EC 4.2.1.33). Catalysed by 3-isopropylmalate/(R)-2-methylmalate dehydratase large subunit: leuC; 3-isopropylmalate/(R)-2-methylmalate dehydratase small subunit: leuD.
(2R,3S)-3-Isopropylmalate => 4-Methyl-2-oxopentanoate. (2R,3S)-3-Isopropylmalate + NAD+ <=> 4-Methyl-2-oxopentanoate + CO2 + NADH + H+ (R10052, EC 1.1.1.85). Catalysed by 3-isopropylmalate dehydrogenase: leuB.
4-Methyl-2-oxopentanoate <=> L-Leucine. L-Leucine + 2-Oxoglutarate <=> 4-Methyl-2-oxopentanoate + L-Glutamate (R01090, EC 2.6.1.42). Catalysed by branched-chain amino acid aminotransferase: P2W74_23105.
4-Methyl-2-oxopentanoate => 3-Methylbutanoyl-CoA. 4-Methyl-2-oxopentanoate + CoA + NAD+ <=> 3-Methylbutanoyl-CoA + CO2 + NADH + H+ (R01651, EC 1.2.1.25). Catalysed by dihydrolipoyl dehydrogenase: lpdA.
2-(2'-Methylthio)ethylmalic acid <=> 3-(2'-Methylthio)ethylmalic acid (R08620, EC 4.2.1.170). Catalysed by 3-isopropylmalate/(R)-2-methylmalate dehydratase large subunit: leuC.
Links 2-Oxo-5-methylthiopentanoic acid and Homomethionine. 2-Oxo-5-methylthiopentanoic acid + L-Amino acid <=> Homomethionine + 2-Oxo acid (R08622, EC 2.6.1.-). Catalysed by branched-chain amino acid aminotransferase: P2W74_23105.
2-(3'-Methylthio)propylmalic acid <=> 3-(3'-Methylthio)propylmalic acid (R08624, EC 4.2.1.170). Catalysed by 3-isopropylmalate/(R)-2-methylmalate dehydratase large subunit: leuC.
Links 2-Oxo-6-methylthiohexanoic acid and Dihomomethionine. 2-Oxo-6-methylthiohexanoic acid + L-Amino acid <=> Dihomomethionine + 2-Oxo acid (R08626, EC 2.6.1.-). Catalysed by branched-chain amino acid aminotransferase: P2W74_23105.
2-(4'-Methylthio)butylmalic acid <=> 3-(4'-Methylthio)butylmalic acid (R08628, EC 4.2.1.170). Catalysed by 3-isopropylmalate/(R)-2-methylmalate dehydratase large subunit: leuC.
2-(5'-Methylthio)pentylmalic acid <=> 3-(5'-Methylthio)pentylmalic acid (R08634, EC 4.2.1.170). Catalysed by 3-isopropylmalate/(R)-2-methylmalate dehydratase large subunit: leuC.
2-(6'-Methylthio)hexylmalic acid <=> 3-(6'-Methylthio)hexylmalic acid (R08641, EC 4.2.1.170). Catalysed by 3-isopropylmalate/(R)-2-methylmalate dehydratase large subunit: leuC.
2-(7'-Methylthio)heptylmalic acid <=> 3-(7'-Methylthio)heptylmalic acid (R08645, EC 4.2.1.170). Catalysed by 3-isopropylmalate/(R)-2-methylmalate dehydratase large subunit: leuC.

The pathway described above: 2-Oxocarboxylic acid metabolism - Citrobacter enshiensis
KEGG pathway cens01210
Class: Pathway map

Modules complete in this genome
Valine/isoleucine biosynthesis, pyruvate => valine / 2-oxobutanoate => isoleucine (M00019)
Ornithine biosynthesis, glutamate => ornithine (M00028)
Citrate cycle, second carbon oxidation, 2-oxoglutarate => oxaloacetate (M00011)
Leucine biosynthesis, 2-oxoisovalerate => 2-oxoisocaproate (M00432)
Pyruvate oxidation, pyruvate => acetyl-CoA (M00307)
